Purine catabolism in Acinetobacter baumannii IS 123
Subsystem of AGORA2 Acinetobacter baumannii IS 123, a genome-scale metabolic model of Acinetobacter baumannii IS 123, version 2.01. It holds 12 reactions and 12 genes.

- 5-amino-1-(5-phospho-D-ribosyl)imidazole-4-carboxylate + H+ → 5-amino-1-(5-phospho-D-ribosyl)imidazole + CO2 in the cytosol. 5aizc decarboxylase (EC 4.1.1.21), encoded by (ACINIS123_RS05640 and ACINIS123_RS05645) or ACINIS123_RS05645 or ACINIS123_RS05640.
- Adenosine + H2O + H+ → Inosine + Ammonium in the cytosol. Adenosine Deaminase (EC 3.5.4.4), encoded by ACINIS123_RS11835 or ACINIS123_RS08915.
- Inosine + phosphate ⇌ Hypoxanthine + alpha-D-Ribose 1-phosphate in the cytosol. Purine-Nucleoside Phosphorylase (Inosine) (EC 2.4.2.1, 2.4.2.15), encoded by ACINIS123_RS16030.
- Deoxyinosine + phosphate ⇌ 2-Deoxy-D-ribose 1-phosphate + Hypoxanthine in the cytosol. Purine-Nucleoside Phosphorylase (Deoxyinosine) (EC 2.4.2.1, 2.4.2.4), encoded by ACINIS123_RS16030.
- 2-deoxyadenosine + phosphate ⇌ 2-Deoxy-D-ribose 1-phosphate + Adenine in the cytosol. Purine-Nucleoside Phosphorylase (Deoxyadenosine) (EC 2.4.2.1), encoded by ACINIS123_RS16030.
- Deoxyguanosine + phosphate ⇌ 2-Deoxy-D-ribose 1-phosphate + Guanine in the cytosol. Purine-Nucleoside Phosphorylase (Deoxyguanosine) (EC 2.4.2.1, 2.4.2.4), encoded by ACINIS123_RS16030.
- Guanine + H2O + H+ → Ammonium + Xanthine in the cytosol. Guanine Deaminase (EC 3.5.4.3), encoded by ACINIS123_RS05590.
- 5-Phospho-alpha-D-ribose 1-diphosphate + Xanthine → Diphosphate + Xanthosine 5-phosphate in the cytosol. xanthine phosphoribosyltransferase (EC 2.4.2.22, 2.4.2.8), encoded by ACINIS123_RS05580 or ACINIS123_RS14130.
- H2O + NAD+ + Xanthine → H+ + NADH + Urate in the cytosol. Xanthine:NAD+ Oxidoreductase (EC 1.17.1.4), encoded by ACINIS123_RS10920 and ACINIS123_RS10920 and ACINIS123_RS10925.
- Guanosine + phosphate ⇌ Guanine + alpha-D-Ribose 1-phosphate in the cytosol. Purine-Nucleoside Phosphorylase (Guanosine) (EC 2.4.2.1, 2.4.2.15), encoded by ACINIS123_RS16030.
- Allantoin ⇌ (R)-Allantoin in the cytosol. (S)(+)-Allantoin racemase, encoded by ACINIS123_RS17505.
- H2O + IMP → Inosine + phosphate in the cytosol. 5-Nucleotidase (IMP) (EC 3.1.3.5, 3.1.3.99), encoded by ACINIS123_RS07020.

Genes: ACINIS123_RS05640, ACINIS123_RS05645, ACINIS123_RS11835, ACINIS123_RS08915, ACINIS123_RS17505, ACINIS123_RS05590, ACINIS123_RS07020, ACINIS123_RS16030, ACINIS123_RS05580, ACINIS123_RS14130, ACINIS123_RS10920, ACINIS123_RS10925